Reactions with no subsystem in Gardnerella vaginalis
Subsystem of 2702.190 (emmamglass/Gardnerella_Pangenome), a genome-scale metabolic model of Gardnerella vaginalis. It holds 97 reactions and 70 genes.
Identifiers like gvg:HMPREF0421_20601 are KEGG genes, often of other species, which seem to stand in for this genome's matching genes.

reaction | equation | compartment | EC | gene rule | PMID
acyl-ACP:1-acyl-sn-glycerol-3-phosphate 2-O-acyltransferase | Acyl-[acyl-carrier protein] + 1-Acyl-sn-glycerol 3-phosphate ⇌ ACP + 1,2-diacyl-sn-glycerol 3-phosphate | cytosol | 2.3.1.51 | gvg:HMPREF0421_20601 or aey:CDG81_06980 | -
glycoprotein-phosphatidylinositol phosphatidohydrolase | H2O ⇌ 1,2-diacyl-sn-glycerol 3-phosphate | cytosol | 3.1.4.50 | - | -
Butyryl [Acyl Carrier Protein] Malonyl [Acyl Carrier Protein] C Acyltransferase Decarboxylating | 18 H+ + 15 Butyryl-ACP + 4 Malonyl-acyl-carrierprotein- ⇌ 4 CO2 + 4 3-Oxohexanoyl-[acp] + 15 ACP | cytosol | - | - | -
rxn41635_c | Stearoyl-[acyl-carrier protein] + 1-octadecanoyl-sn-glycerol 3-phosphate ⇌ ACP + (2R)-2,3-bis(octadecanoyloxy)propyl phosphate | cytosol | - | - | -
glycerol-3-phosphate acyltransferase (C14:0) | Glycerol-3-phosphate + Myristoyl-ACP ⇌ 1-tetradecanoyl-sn-glycerol 3-phosphate + ACP | cytosol | 2.3.1.15 | - | -
1-tetradecanoyl-sn-glycerol 3-phosphate O-acyltransferase (n-C14:0) | 1-tetradecanoyl-sn-glycerol 3-phosphate + H+ + Myristoyl-ACP ⇌ 1,2-ditetradecanoyl-sn-glycerol 3-phosphate + ACP | cytosol | 2.3.1.51 | - | -
CDP-Diacylglycerol pyrophostatase (n-C14:0) | CDP-1,2-ditetradecanoylglycerol + H2O ⇌ 1,2-ditetradecanoyl-sn-glycerol 3-phosphate + CMP + H+ | cytosol | 3.6.1.26 | - | -
diacylglycerol kinase (n-C14:0) | 1,2-Diacyl-sn-glycerol ditetradecanoyl + ATP ⇌ ADP + 1,2-ditetradecanoyl-sn-glycerol 3-phosphate | cytosol | 2.7.1.107 | - | -
N-Acetylmuramoyl-Ala amidohydrolase | N-Acetylmuramoyl-Ala + H2O ⇌ N-Acetyl-D-muramoate + L-Alanine | cytosol | 3.5.1.28 | aft:BBF96_05200 or cth:Cthe_0605 or lagl:BEN83_03485 or aur:HMPREF9243_1865 | -
Protein biosynthesis | 0.5 L-Asparagine + 0.5 L-Alanine + 0.25 L-Arginine + 0.5 L-Aspartate + 0.05 L-Cysteine + 0.25 L-Glutamine + 0.5 L-Glutamate + 0.5 Glycine + 0.05 L-Histidine + 0.5 L-Isoleucine + 0.5 L-Leucine + 0.5 L-Lysine + 0.25 L-Methionine + 0.5 L-Phenylalanine + 0.25 L-Proline + 0.5 L-Serine + 0.5 L-Threonine + 0.05 L-Tryptophan + 0.25 L-Tyrosine + 0.5 L-Valine + H2O + 20 ATP → Protein biosynthesis + 20 ADP + 20 Phosphate | cytosol | - | - | -
Biomass Reaction | 0.4 Protein biosynthesis + 0.15 RNA transcription + 0.05 DNA replication + 0.05 Lipid + 0.2 Cofactor Pool + 20 H2O + 20 ATP → Biomass + 20 ADP + 20 Phosphate | cytosol | - | - | -
Protein synthesis (B. subtilis) | 0.4928 L-Glutamate + 0.7723 Glycine + 0.5051 L-Alanine + 0.6114 L-Lysine + 0.2801 L-Aspartate + 0.3653 L-Arginine + 0.4928 L-Glutamine + 0.4091 L-Serine + 0.2145 L-Methionine + 0.1028 L-Tryptophan + 0.3329 L-Phenylalanine + 0.2097 L-Tyrosine + 0.1073 L-Cysteine + 0.6555 L-Leucine + 0.1546 L-Histidine + 0.3041 L-Proline + 0.2801 L-Asparagine + 0.5807 L-Valine + 0.3526 L-Threonine + 0.5107 L-Isoleucine ⇌ Protein | cytosol | - | - | -
rxn05787 | Protein ⇌ L-Glutamyl-tRNA-Glu | cytosol | - | - | -
Glutamyl-tRNA synthetase, mitochondrial | ATP + L-Glutamate ⇌ PPi + AMP + L-Glutamyl-tRNA-Glu | cytosol | - | - | -
L Glutamate Trna Glu Ligase Amp Forming | 33 ATP + 26 L-Glutamate + 12 tRNA-Glu ⇌ 22 PPi + 43 AMP + 39 H+ + 6 L-Glutamyl-tRNA-Glu | cytosol | - | - | -
Pled | 2 GTP ⇌ cdiGMP + 2 PPi + 2 H+ | cytosol | 2.7.7.65 | mbu:Mbur_1899 or pcay:FRD00_28285 or gba:J421_2715 or bsed:DN745_08300 or bmx:BMS_2753 or cap:CLDAP_13880 | -
Atp:L-Selenomethione S-Adenosyltransferase | Selenomethionine + H2O + ATP ⇌ Se-Adenosylselenomethionine + Phosphate + PPi + H+ | cytosol | 2.5.1.6 | gvh:HMPREF9231_0802 | -
ATP:adenylylsulfate 3'-phosphotransferase | Adenylylselenate + ATP ⇌ 3'-Phosphoadenylylselenate + ADP + H+ | cytosol | 2.7.1.25 | rpe:RPE_1761 or azt:TSH58p_03810 or abq:ABAZ39_06030 or gak:X907_0578 or pmob:HG718_01310 | -
2-dehydro-L-idonate:NADP+ 5-oxidoreductase | 2-Dehydro-D-galactonate + NADP ⇌ 2,5-diketo-D-gluconate + NADPH + H+ | cytosol | 1.1.1.274 | gvg:HMPREF0421_20375 | -
3'(2'),5'-BISPHOSPHATE-NUCLEOTIDASE-RXN | Adenosine 3-5-bisphosphate + H2O → Phosphate + AMP | cytosol | 3.1.3.7 | dal:Dalk_2742 or gvh:HMPREF9231_1063 or kst:KSMBR1_2007 | -
1,4-alpha-glucan branching enzyme / starch branching enzyme class II (SBE2-1) | 2 Amylose ⇌ Starch | cytosol | 2.4.1.18 | gvh:HMPREF9231_0586 | -
[matodextrin has been excluded, C unbalanced]beta-amylase (BMY1) / 1,4-alpha-D-glucan maltohydrolase | H2O + Starch ⇌ Maltose | cytosol | 3.2.1.2 | gvh:HMPREF9231_1307 or gvg:HMPREF0421_20224 or gvh:HMPREF9231_0972 or gvg:HMPREF0421_20921 | -
Alpha-Amylase, Amy3, Putative / 1,4-Alpha-D-Glucan Glucanohydrolase, Putative | Starch ⇌ Dextrin | cytosol | 3.2.1.1 | gvh:HMPREF9231_1307 or gvh:HMPREF9231_0972 | -
Isomaltase | 2 H2O + Dextrin ⇌ 2 ALPHA-D-GLUCOSE | cytosol | 3.2.1.10 | gvh:HMPREF9231_0082 | -
R06199 | H2O + Dextrin ⇌ ALPHA-D-GLUCOSE | cytosol | 3.2.1.10, 3.2.1.3 | gvh:HMPREF9231_0082 | -
ADP Glucose Pyrophosphorylase | 50 ATP + 50 Glucose-1-phosphate ⇌ 50 ADP + 50 PPi + Starch | cytosol | 2.7.7.27 | - | -
Se-Adenosylselenohomocysteine hydrolase | Se-Adenosylselenohomocysteine + H2O ⇌ Selenohomocysteine + Adenosine | cytosol | 3.3.1.1 | gvg:HMPREF0421_20382 | -
R05617_c | 14 Farnesylfarnesylgeraniol + 37 1-4-Dihydroxy-2-naphthoate ⇌ 47 2dmmq7 + 27 CO2 + 14 PPi + 135 H+ | cytosol | - | gvh:HMPREF9231_0993 | -
L-lysine:[tRNA(Ile2)]-cytidine34 ligase (AMP-forming) | [tRNA(Ile2)]-cytidine34 + L-Lysine + ATP ⇌ [tRNA(Ile2)]-lysidine34 + H2O + PPi + AMP | cytosol | 6.3.4.19 | dge:Dgeo_0991 or gvh:HMPREF9231_1115 | -
Cellobiose 2-epimerase | beta-Cellobiose ⇌ D-Glucosyl-D-mannose | cytosol | 5.1.3.11 | pgin:FRZ67_03315 | -
Glycodeoxycholate amidohydrolase | Glycodeoxycholate + H2O ⇌ Deoxycholate + Glycine | cytosol | 3.5.1.24 | metg:HT051_02635 | -
tRNA uridine 5-carboxymethylaminomethyl modification | tRNA containing s2U + Glycine + 5-Formyltetrahydrofolate + AH2 ⇌ tRNA containing cnm5s2U + H2O + Tetrahydrofolate + A | cytosol | - | drm:Dred_3324 or stem:CLM74_21280 | -
Threonine dehydrogenase | H2O + NAD + L-Threonine ⇌ NADH + Acetate + Glycine + 2 H+ | cytosol | - | - | -
O3-Acetyl-L-serine acetate-lyase (adding hydrogen sulfide) | H2S2O3 + O-Acetyl-L-serine + trdrd ⇌ Sulfite + L-Cysteine + Acetate + H+ + trdox | cytosol | 2.5.1.47, 2.5.1.49 | gvg:HMPREF0421_21031 or pfla:Pflav_073950 | -
R02818 | L-Cysteine → L-Serine | cytosol | - | - | -
L-serine:tRNASec ligase (AMP-forming) | tRNA(Sec) + ATP + L-Serine ⇌ L-Seryl-tRNA(Sec) + 2 ADP + PPi + AMP | cytosol | 6.1.1.11 | gvg:HMPREF0421_20415 | -
Phosphatidylserine Synthase, Yeast-Specific | L-Serine + 0.01 CDP-diacylglycerol ⇌ CMP + H+ + 0.01 ps_BS | cytosol | - | - | -
biotin synthase (ala-L producing) | L-Cysteine + Dethiobiotin → L-Alanine + 2 H+ + BIOT | cytosol | - | - | -
Cofactor Pool | 0.005 ABEE + 0.005 Mn2+ + 0.005 Na+ + 0.005 Ca2+ + 0.005 Fe2+ + 0.005 K+ + 0.005 BIOT + 0.005 PAN + 0.005 Pyridoxol + 0.005 Folate + 0.005 Nicotinamide + 0.005 Riboflavin + 0.005 Thiamin + 0.005 Co2+ + 0.005 Mg + 0.005 Cl- + 0.005 Acetyl-CoA + 0.0005 CoA + 0.0005 FAD + 0.005 NAD + 0.005 NADH + 0.005 NADP + 0.005 NADPH + 0.005 ATP + 0.005 ADP + 0.5 Phosphate + 0.005 PPi + 0.005 GTP + 0.005 GDP → Cofactor Pool | cytosol | - | - | -
Taurodeoxycholate amidohydrolase | Taurodeoxycholate + H2O ⇌ Taurine + Deoxycholate | cytosol | 3.5.1.24 | metg:HT051_02635 | -
Os03g0599800 protein | UDP-L-arabinofuranose ⇌ UDP-L-arabinose | cytosol | 5.4.99.30 | gvg:HMPREF0421_20414 or lacy:A4V08_23345 | -
dTDPglucose 4-epimerase | dTDPglucose ⇌ dTDP-galactose | cytosol | 5.1.3.2 | con:TQ29_09885 or gvg:HMPREF0421_21174 | -
Fructokinase | ATP + D-Fructose ⇌ ADP + H+ + D-fructose-6-phosphate | cytosol | 2.7.1.1, 2.7.1.4 | gvh:HMPREF9231_0350 | -
Atp R Mevalonate 5 Phosphotransferase | 2 Mevalonic acid + 9 ATP → 9 5-phosphomevalonate + 9 ADP + 11 H+ | cytosol | - | gvh:HMPREF9231_0383 | -
ATP:N-acetyl-D-glucosamine 1-phosphotransferase | ATP + N-Acetyl-beta-D-glucosamine ⇌ 2-acetamido-2-deoxy-1-O-phosphonato-alpha-D-glucopyranose + ADP + H+ | cytosol | 2.7.1.162 | mro:MROS_1678 | -
Monocarboxylic acid amide amidohydrolase | Monocarboxylic acid amide + H2O ⇌ NH3 + Carboxylic acid | cytosol | 3.5.1.4 | lagg:B0E33_10030 or vei:Veis_0353 | -
Cyanoglycoside glucohydrolase | Cyanoglycoside + H2O ⇌ Cyanohydrin + D-Glucose | cytosol | 3.2.1.21 | noa:BKM31_32915 or now:GBF35_11770 | -
B-Galactosidase | Galactose + D-Glucose → LACT + H2O | cytosol | 3.2.1.108, 3.2.1.23 | gvh:HMPREF9231_1385 or lrs:PX52LOC_03356 or gvg:HMPREF0421_21247 or tit:Thit_0052 or alus:STSP2_02529 | -
Udp Glucose Nad 6 Oxidoreductase | H2O + NAD + UDP-glucose → UDPglucuronate + NADH + 4 H+ | cytosol | - | sst:SSUST3_0748 | -
(S)-2-Aceto-2-hydroxybutanoate pyruvate-lyase (carboxylating) | 2-Oxobutyrate + 2-Hydroxyethyl-ThPP ⇌ 2-Aceto-2-hydroxybutanoate + TPP | cytosol | 2.2.1.6 | gvg:HMPREF0421_20896 | -
(S)-2-Acetolactate pyruvate-lyase (carboxylating) | 2-Hydroxyethyl-ThPP + Pyruvate ⇌ TPP + (2S)-2-hydroxy-2-methyl-3-oxobutanoate | cytosol | 2.2.1.6 | gvg:HMPREF0421_20896 | -
2-Acetolactate pyruvate-lyase (carboxylating) | Pyruvate + 2-Hydroxyethyl-ThPP ⇌ TPP + ALCTT | cytosol | 2.2.1.6 | gvg:HMPREF0421_20896 | -
(Deoxyribonucleotide)n:5'-phospho-(deoxyribonucleotide)m ligase (AMP-forming, NMN-forming) | DNA 5'-phosphate + NAD ⇌ DNA + AMP + Nicotinamide ribonucleotide | cytosol | 6.5.1.2 | rum:CK1_05510 or gvg:HMPREF0421_20836 | -
(Deoxyribonucleotide)n:5'-phospho-(deoxyribonucleotide)m ligase (AMP-forming) | DNA 5'-phosphate + ATP ⇌ PPi + AMP + DNA | cytosol | 6.5.1.1 | pek:FFJ24_021275 | -
biotin carboxylase | ATP + H2CO3 + Holo-[carboxylase] ⇌ Carboxybiotin-carboxyl-carrier protein + ADP + Phosphate + H+ | cytosol | 6.3.4.14 | gvg:HMPREF0421_21230 | -
CTP,CTP,ATP:tRNA cytidylyl,cytidylyl,adenylyltransferase | tRNA precursor + ATP + 2 CTP ⇌ tRNA with a 3' CCA end + 3 PPi | cytosol | 2.7.7.72 | chu:CHU_2535 | -
ATP:tRNA adenylyltransferase | tRNA with a 3' CC + ATP ⇌ PPi + H+ + tRNA with a 3' CCA end | cytosol | 2.7.7.72 | chu:CHU_2535 | -
CTP:tRNA cytidylyltransferase | CTP + tRNA precursor ⇌ tRNA with a 3' cytidine + PPi | cytosol | 2.7.7.72 | chu:CHU_2535 | -
CTP:tRNA cytidylyltransferase | CTP + tRNA with a 3' cytidine ⇌ tRNA with a 3' CC + PPi + H+ | cytosol | 2.7.7.72 | chu:CHU_2535 | -
Dolichyl-Diphosphooligosaccharide:Protein-L-Asparagine Oligopolysaccharidotransferase | Protein asparagine + Oligosaccharide-PP-Dol ⇌ Glycoprotein with the oligosaccharide chain attached by N-glycosyl linkage to protein L-asparagine + Dolichyl diphosphate | cytosol | 2.4.1.119, 2.4.99.18 | ndv:NDEV_0103 | -
Glucose 6-Phosphate Dehydrogenase (G6P-A) | NADP + 6-O-phosphonato-alpha-D-glucopyranose ⇌ NADPH + H+ + 6-phospho-D-glucono-1-5-lactone | cytosol | 1.1.1.49 | gvg:HMPREF0421_21326 | -
tRNA-guanine:queuine tRNA-ribosyltransferase | Base Q + tRNA guanine ⇌ tRNA queuine + Guanine | cytosol | 2.4.2.29 | gvh:HMPREF9231_0066 | -
RNA transcription | 0.5 CTP + 0.5 UTP + 2 ATP + 0.5 GTP + H2O → RNA transcription + 2 ADP + 2 Phosphate + PPi | cytosol | - | - | -
rxn07060 | H2O → L-Serine | cytosol | 3.2.1.110 | - | -
TECA4S | 30 UDP-N-acetyl-D-galactosamine + H2O + 30 UDP-glucose ⇌ tcam + 30 UDP + 30 H+ + 30 UMP | cytosol | - | - | -
Minor Teichoic Acid Synthesis (N=30) | 30 H2O + 30 UDP-glucose + 30 UDP-N-acetyl-D-galactosamine ⇌ tcam + 30 UDP + 60 H+ + 30 UMP | cytosol | - | - | -
2-(S-Glutathionyl)acetyl chloride:glutathione R-transferase | GSH + 2-(S-Glutathionyl)acetyl chloride ⇌ 2-(S-Glutathionyl)acetyl glutathione | cytosol | 2.5.1.18 | - | -
Phosphatidylglycerol synthase (n-C18:0) | CDP-1,2-dioctadecanoylglycerol + Glycerol-3-phosphate ⇌ Phosphatidylglycerophosphate dioctadecanoyl + CMP | cytosol | 2.7.8.5 | - | -
phosphatidylglycerol phosphate phosphatase (n-C18:0) | H2O + Phosphatidylglycerophosphate dioctadecanoyl ⇌ Phosphate + H+ + Phosphatidylglycerol dioctadecanoyl | cytosol | 3.1.3.27 | - | -
cardiolipin synthase (periplasmic, n-C18:0) | 2 Phosphatidylglycerol dioctadecanoyl ⇌ cardiolipin tetraoctadecanoyl + Glycerol | cytosol | - | - | -
cardiolipin hydrolase (periplasm, n-C18:0) | cardiolipin tetraoctadecanoyl + H2O ⇌ 1,2-dioctadecanoyl-sn-glycerol 3-phosphate + Phosphatidylglycerol dioctadecanoyl | cytosol | - | - | -
Phospholipase A2 (phosphatidate, n-C18:0) (periplasm) | 1,2-dioctadecanoyl-sn-glycerol 3-phosphate + H2O ⇌ 2 H+ + ocdca + 1-octadecanoyl-sn-glycerol 3-phosphate | cytosol | 3.1.1.4 | - | -
Lipid composition | 0.005 Phosphatidylglycerophosphate ditetradecanoyl + 0.005 Phosphatidylglycerophosphate dihexadecanoyl + 0.005 Phosphatidylglycerol dioctadecanoyl + 0.005 Diglucosyl-1,2 dipalmitoylglycerol + 0.005 Diglucosyl-1,2 dimyristoylglycerol + 0.005 Monoglucosyl-1,2 dipalmitoylglycerol + 0.005 Monoglucosyl-1,2 dimyristoylglycerol → Lipid | cytosol | - | - | -
CDP diacylglycerol inositon 3-phosphatidyltransferase | CDP-1,2-dihexadecanoylglycerol + L-Inositol ⇌ 1-Phosphatidyl-myo-inositol + CMP + H+ | cytosol | - | - | -
phospholipase C | H2O + 1-Phosphatidyl-myo-inositol ⇌ H+ + Inositol 1-phosphate + 1,2-Diacyl-sn-glycerol dihexadecanoyl | cytosol | - | - | -
palmitoyl-UDP-glucosyltransferase (monoglucosyl) | 1,2-Diacyl-sn-glycerol dihexadecanoyl + UDP-glucose ⇌ Monoglucosyl-1,2 dipalmitoylglycerol + UDP | cytosol | - | - | -
palmitoyl-UDP-glucosyltransferase (diglucosyl) | UDP-glucose + Monoglucosyl-1,2 dipalmitoylglycerol ⇌ Diglucosyl-1,2 dipalmitoylglycerol + UDP | cytosol | - | - | -
Phosphatidylglycerol synthase (n-C16:0) | Glycerol-3-phosphate + CDP-1,2-dihexadecanoylglycerol ⇌ Phosphatidylglycerophosphate dihexadecanoyl + CMP | cytosol | 2.7.8.5 | - | -
Lysdh | NAD + L-Lysine → delta1-Piperideine-6-L-carboxylate + NADH + NH3 + 2 H+ | cytosol | 1.4.1.18 | - | -
dihydrodipicolinate reductase | NADP + delta1-Piperideine-6-L-carboxylate → NADPH + H+ + Dihydrodipicolinate | cytosol | - | - | -
DIHYDRODIPICSYN-RXN | Dihydrodipicolinate → Pyruvate + L-Aspartate4-semialdehyde | cytosol | - | - | -
Urea Amidohydrolase | 2 H2O + 2 Urea → 2 CO2 + 3 NH3 | cytosol | - | - | -
rxn06477 | Cycloartenol ⇌ Zymosterol | cytosol | - | - | -
rxn03190 | 2 CO2 + Zymosterol → 6 NADPH + 6 O2 + 6 H+ | cytosol | 1.1.1.170, 1.1.1.270, 1.14.13.72 | - | -
Phosphatidylglycerol synthase (n-C14:0) | Glycerol-3-phosphate + CDP-1,2-ditetradecanoylglycerol ⇌ Phosphatidylglycerophosphate ditetradecanoyl + CMP | cytosol | 2.7.8.5 | - | -
acyl-CoA:malonyl-CoA C-acyltransferase (decarboxylating, oxoacyl- | Dihydromonacolin L → 11 NADPH + S-Adenosyl-L-methionine + Acetyl-CoA + 10 H+ + 8 Malonyl-CoA | cytosol | 2.3.1.161 | - | -
S-adenosyl-L-methionine:rRNA (guanine-N2-)-methyltransferase | rRNA + S-Adenosyl-L-methionine ⇌ rRNA containing N2-methylguanine + S-Adenosyl-homocysteine | cytosol | 2.1.1.171, 2.1.1.172, 2.1.1.173 | lxy:O159_26620 or gvg:HMPREF0421_21145 or dsf:UWK_00711 or gvg:HMPREF0421_20525 | -
S-Adenosyl-L-methionine:tRNA (guanine-N1-)-methyltransferase | tRNA guanine + S-Adenosyl-L-methionine ⇌ tRNA containing N1-methylguanine + S-Adenosyl-homocysteine + H+ | cytosol | - | gvg:HMPREF0421_21144 | -
Fatty acid oxidation (octadecanoate) | 8 FADH2 + 8 NADH + PPi + AMP + 9 Acetyl-CoA + 9 H+ → ocdca + 8 H2O + ATP + 8 NAD + 9 CoA + 8 FAD | cytosol | - | - | -
DNA replication | dATP + 0.5 dCTP + TTP + 0.5 dGTP + 4 ATP + H2O → DNA replication + 4 ADP + 4 Phosphate + PPi | cytosol | - | - | -
para-aminobenzoate synthetase component II | L-Glutamine + Chorismate → Pyruvate + L-Glutamate + H+ + ABEE | cytosol | - | - | -
myristoyl-UDP-glucosyltransferase (monoglucosyl) | UDP-glucose + 1,2-Diacyl-sn-glycerol ditetradecanoyl ⇌ UDP + Monoglucosyl-1,2 dimyristoylglycerol | cytosol | - | - | -
myristoyl-UDP-glucosyltransferase (diglucosyl) | Monoglucosyl-1,2 dimyristoylglycerol + UDP-glucose ⇌ Diglucosyl-1,2 dimyristoylglycerol + UDP | cytosol | - | - | -
rxn06999 | Phosphatidylethanolamine ⇌ 1,2-Diacyl-sn-glycerol | cytosol | 2.7.-.- | - | -
Sulfite Reductase (NADPH) | 3 NADP + H2S → 3 NADPH + 3 H+ + Sulfite | cytosol | 1.8.1.2 | - | -
rxn41785_c | 2 Oxidized-ferredoxins + NAD + 2 Formate ⇌ 2 Reduced-ferredoxins + NADH + 2 CO2 + H+ | cytosol | 1.17.1.11 | - | -
rxn41598_c | 40 H2O + 40 ATP + N2 + 12 Reduced-ferredoxins ⇌ 40 ADP + 40 Phosphate + 2 NH3 + 26 H+ + 3 H2 + 12 Oxidized-ferredoxins | cytosol | 1.18.6.2 | - | -

Genes: gvg:HMPREF0421_20601, aey:CDG81_06980, gvh:HMPREF9231_0082, aft:BBF96_05200, cth:Cthe_0605, lagl:BEN83_03485, aur:HMPREF9243_1865, mbu:Mbur_1899, pcay:FRD00_28285, gba:J421_2715, bsed:DN745_08300, bmx:BMS_2753, cap:CLDAP_13880, gvh:HMPREF9231_0802, rpe:RPE_1761, azt:TSH58p_03810, abq:ABAZ39_06030, gak:X907_0578, pmob:HG718_01310, gvg:HMPREF0421_20375, dal:Dalk_2742, gvh:HMPREF9231_1063, kst:KSMBR1_2007, gvh:HMPREF9231_1385, lrs:PX52LOC_03356, gvg:HMPREF0421_21247, tit:Thit_0052, alus:STSP2_02529, gvh:HMPREF9231_0586, gvg:HMPREF0421_20382, gvh:HMPREF9231_0993, dge:Dgeo_0991, gvh:HMPREF9231_1115, gvh:HMPREF9231_1307, gvg:HMPREF0421_20224, gvh:HMPREF9231_0972, gvg:HMPREF0421_20921, pgin:FRZ67_03315, metg:HT051_02635, gvg:HMPREF0421_21031, pfla:Pflav_073950, gvg:HMPREF0421_20414, lacy:A4V08_23345, con:TQ29_09885, gvg:HMPREF0421_21174, gvh:HMPREF9231_0350, gvh:HMPREF9231_0383, mro:MROS_1678, lagg:B0E33_10030, vei:Veis_0353, noa:BKM31_32915, now:GBF35_11770, sst:SSUST3_0748, lxy:O159_26620, gvg:HMPREF0421_21145, dsf:UWK_00711, gvg:HMPREF0421_20525, gvg:HMPREF0421_20896, rum:CK1_05510, gvg:HMPREF0421_20836, drm:Dred_3324, stem:CLM74_21280, gvg:HMPREF0421_20415, gvg:HMPREF0421_21230, pek:FFJ24_021275, gvg:HMPREF0421_21144, chu:CHU_2535, ndv:NDEV_0103, gvg:HMPREF0421_21326, gvh:HMPREF9231_0066